Phenylalanine metabolism - Vibrio cholerae O1 M66-2
KEGG pathway vcm00360
Organism: Vibrio cholerae O1 M66-2 (Prokaryotes > Bacteria > other Gammaproteobacteria > Vibrio)
Derived from the reference map by orthology, which does not show that the pathway is active here.
Class: Metabolism > Amino acid metabolism

[Reactions]
* Phenylpyruvate <=> L-Phenylalanine. L-Phenylalanine + 2-Oxoglutarate <=> Phenylpyruvate + L-Glutamate (R00694, EC 2.6.1.1, 2.6.1.57, 2.6.1.9). Catalysed by aspartate aminotransferase: VCM66_A0472; histidinol-phosphate aminotransferase: hisC (VCM66_1090); aromatic-amino-acid transaminase: aspC (VCM66_1248).
* D-Phenylalanine => Phenylpyruvate. D-Phenylalanine + H2O + Quinone <=> Phenylpyruvate + Ammonia + Hydroquinone (R01374, EC 1.4.5.1). Catalysed by D-amino-acid dehydrogenase: dadA (VCM66_0744).
* Phenylpyruvate => 2-Hydroxyphenylacetate. Phenylpyruvate + Oxygen <=> 2-Hydroxyphenylacetate + CO2 (R01372, EC 1.13.11.27). Catalysed by 4-hydroxyphenylpyruvate dioxygenase: hppD (VCM66_1299).
* L-Phenylalanine => 2-Phenylacetamide. L-Phenylalanine + Oxygen <=> 2-Phenylacetamide + CO2 (R00698, EC 1.11.1.21). Catalysed by catalase-peroxidase: perA (VCM66_1501).
* L-Phenylalanine => L-Tyrosine. Tetrahydrobiopterin + L-Phenylalanine + Oxygen <=> Dihydrobiopterin + L-Tyrosine + H2O (R01795, EC 1.14.16.1). Catalysed by phenylalanine-4-hydroxylase: phhA (VCM66_A0787).

[Compounds on the reference map, across all species]
Pyruvate; Acetyl-CoA; Succinate; L-Phenylalanine; L-Tyrosine; Acetaldehyde; Succinyl-CoA; Fumarate; Phenylpyruvate; trans-Cinnamate; Benzoyl-CoA; Phenylacetyl-CoA; 2-Hydroxy-2,4-pentadienoate; Phenylacetaldehyde; 4-Hydroxyphenylacetate; 3-(2-Hydroxyphenyl)propanoate; trans-2-Hydroxycinnamate; alpha-Oxo-benzeneacetic acid; 3-Oxoadipyl-CoA; D-Phenylalanine; 2-Phenylacetamide; 2-Hydroxy-3-phenylpropenoate; N-Acetyl-L-phenylalanine; 4-Hydroxy-2-oxopentanoate; 3-(2,3-Dihydroxyphenyl)propanoate; Phenylacetylglutamine; 2-Hydroxy-6-oxonona-2,4-diene-1,9-dioate; Phenethylamine; 3-Hydroxyphenylacetate; Phenylacetylglycine; Phenyllactate; Phenylpropanoate; 2-Hydroxyphenylacetate; Phenylethyl alcohol; 2,6-Dihydroxyphenylacetate; Phenylacetic acid; 3-(3-Hydroxyphenyl)propanoic acid; cis-3-(Carboxy-ethyl)-3,5-cyclo-hexadiene-1,2-diol; trans-3-Hydroxycinnamate; cis-3-(3-Carboxyethenyl)-3,5-cyclohexadiene-1,2-diol; trans-2,3-Dihydroxycinnamate; 2-Hydroxy-6-ketononatrienedioate; 5-Carboxy-2-pentenoyl-CoA; (3S)-3-Hydroxyadipyl-CoA; Phenylglyoxylyl-CoA; 3-Oxo-5,6-dehydrosuberyl-CoA; 3-Oxo-5,6-dehydrosuberyl-CoA semialdehyde; 2-Oxepin-2(3H)-ylideneacetyl-CoA; 2-(1,2-Epoxy-1,2-dihydrophenyl)acetyl-CoA

[Related pathways]
* Glycolysis / Gluconeogenesis; Citrate cycle (TCA cycle); Tyrosine metabolism; Benzoate degradation; Phenylalanine, tyrosine and tryptophan biosynthesis; Styrene degradation
